Carbohydrates and related molecules in an organism or community that the file does not name
Subsystem of SRR9222322.asm1 (Gibbons-Lab/2021_microbiome_course_data), a genome-scale metabolic model of an organism or community that the file does not name. It holds 12 reactions and 9 genes.
The model file names no subsystems; reactions are grouped by the subsystem or pathway that their identifiers have in BiGG, VMH, KEGG or MetaCyc, so a group may be only a fragment of its pathway.

reaction | equation | compartment | EC | gene rule | PMID
Beta glucosidase  cellobiose | Cellobiose + H2O → 2 D-Glucose | extracellular space | 3.2.1.21, 3.2.1.74 | k141_71_46 | -
Beta glucosidase  methyl alpha D glucoside | H2O + Alpha Methyl D glucoside → D-Glucose + Methanol | extracellular space | 3.2.1.21 | k141_71_46 | -
Beta glucosidase | H2O + Beta Methylglucoside → D-Glucose + Methanol | extracellular space | 3.2.1.21 | k141_71_46 | -
FORAMD | Formamide + H2O → Formate + Ammonium | cytosol | 3.5.1.49 | k141_5_21 | -
Galactarate dehydratase | D Galactarate → 5 Dehydro 4 deoxy D glucarate + H2O | cytosol | 4.2.1.42 | k141_56_25 | -
5 dehydro 4 deoxyglucarate dehydratase | 5 Dehydro 4 deoxy D glucarate + H+ → 2 5 Dioxopentanoate + CO2 + H2O | cytosol | - | - | -
Gluconokinase | ATP + D Gluconate ⇌ 6-Phospho-D-gluconate + ADP + H+ | cytosol | 2.7.1.12 | - | -
Inositol catabolic reactions  lumped | 2-Inosose + ATP → ADP + Dihydroxyacetone phosphate + 2 H+ + Malonate semialdehyde | cytosol | - | k141_31_16 | -
Alpha N arabinofuranosidase | Alpha L Arabinan + 3 H2O → 3 L-Arabinose | extracellular space | - | k141_17_33 or k141_17_6 | -
Methyl cis aconitase | 2-Methylcitrate ⇌ Methylisocitrate | cytosol | - | - | -
Maltodextrin glucosidase  dextrin | Dextrin + 2 H2O → 2 D-Glucose | cytosol | - | k141_71_63 | -
B phosphoglucomutase | Beta D glucose 6 phosphate ⇌ Beta D Glucose 1 phosphate | cytosol | 5.4.2.6 | k141_52_14 or k141_71_55 | -

Genes: k141_71_46, k141_5_21, k141_56_25, k141_31_16, k141_17_33, k141_17_6, k141_71_63, k141_52_14, k141_71_55